# Terpenoid backbone biosynthesis - Roseovarius sp. THAF27
KEGG pathway roh00900
Organism: Roseovarius sp. THAF27 (Prokaryotes > Bacteria > Alphaproteobacteria > Roseovarius)
The steps and any description are KEGG's general ones. This genome's genes are matched to them by orthology.
Class: Metabolism > Metabolism of terpenoids and polyketides

Terpenoids, also known as isoprenoids, are a large class of natural products consisting of isoprene (C5) units. There are two biosynthetic pathways, the mevalonate pathway and the non-mevalonate pathway or the MEP/DOXP pathway, for the terpenoid building blocks: isopentenyl diphosphate (IPP) and dimethylallyl diphosphate (DMAPP). The action of prenyltransferases then generates higher-order building blocks: geranyl diphosphate (GPP), farsenyl diphosphate (FPP), and geranylgeranyl diphosphate (GGPP), which are the precursors of monoterpenoids (C10), sesquiterpenoids (C15), and diterpenoids (C20), respectively. Condensation of these building blocks gives rise to the precursors of sterols (C30) and carotenoids (C40). The MEP/DOXP pathway is absent in higher animals and fungi, but in green plants the MEP/DOXP and mevalonate pathways co-exist in separate cellular compartments. The MEP/DOXP pathway, operating in the plastids, is responsible for the formation of essential oil monoterpenes and linalyl acetate, some sesquiterpenes, diterpenes, and carotenoids and phytol. The mevalonate pathway, operating in the cytosol, gives rise to triterpenes, sterols, and most sesquiterpenes.

## C5 isoprenoid biosynthesis, non-mevalonate pathway (module M00096, complete in this genome)
(1) D-Glyceraldehyde 3-phosphate + Pyruvate <=> 1-Deoxy-D-xylulose 5-phosphate. Pyruvate + D-Glyceraldehyde 3-phosphate <=> 1-Deoxy-D-xylulose 5-phosphate + CO2 (R05636, EC 2.2.1.7). Catalysed by 1-deoxy-D-xylulose-5-phosphate synthase: dxs1 (FIU89_10070), dxs2 (FIU89_14185).
(2) 1-Deoxy-D-xylulose 5-phosphate => 2-C-Methyl-D-erythritol 4-phosphate. 2-C-Methyl-D-erythritol 4-phosphate + NADP+ <=> 1-Deoxy-D-xylulose 5-phosphate + NADPH + H+ (R05688, EC 1.1.1.267). Catalysed by 1-deoxy-D-xylulose-5-phosphate reductoisomerase: dxr (FIU89_09715).
(3) 2-C-Methyl-D-erythritol 4-phosphate => 4-(Cytidine 5'-diphospho)-2-C-methyl-D-erythritol. 2-C-Methyl-D-erythritol 4-phosphate + CTP <=> 4-(Cytidine 5'-diphospho)-2-C-methyl-D-erythritol + Diphosphate (R05633, EC 2.7.7.60). Catalysed by 2-C-methyl-D-erythritol 4-phosphate cytidylyltransferase / 2-C-methyl-D-erythritol 2,4-cyclodiphosphate synthase: ispDF (FIU89_10280).
(4) 4-(Cytidine 5'-diphospho)-2-C-methyl-D-erythritol => 2-Phospho-4-(cytidine 5'-diphospho)-2-C-methyl-D-erythritol. 4-(Cytidine 5'-diphospho)-2-C-methyl-D-erythritol + ATP <=> 2-Phospho-4-(cytidine 5'-diphospho)-2-C-methyl-D-erythritol + ADP (R05634, EC 2.7.1.148). Catalysed by 4-diphosphocytidyl-2-C-methyl-D-erythritol kinase: ispE (FIU89_18240).
(5) 2-Phospho-4-(cytidine 5'-diphospho)-2-C-methyl-D-erythritol => 2-C-Methyl-D-erythritol 2,4-cyclodiphosphate. 2-Phospho-4-(cytidine 5'-diphospho)-2-C-methyl-D-erythritol <=> 2-C-Methyl-D-erythritol 2,4-cyclodiphosphate + CMP (R05637, EC 4.6.1.12). Catalysed by 2-C-methyl-D-erythritol 4-phosphate cytidylyltransferase / 2-C-methyl-D-erythritol 2,4-cyclodiphosphate synthase: ispDF.
(6) 2-C-Methyl-D-erythritol 2,4-cyclodiphosphate => 1-Hydroxy-2-methyl-2-butenyl 4-diphosphate. 2-C-Methyl-D-erythritol 2,4-cyclodiphosphate + 2 Reduced ferredoxin <=> 1-Hydroxy-2-methyl-2-butenyl 4-diphosphate + H2O + 2 Oxidized ferredoxin (R08689, EC 1.17.7.1). Catalysed by (E)-4-hydroxy-3-methylbut-2-enyl-diphosphate synthase: ispG (FIU89_08445). Alternatively: 1-Hydroxy-2-methyl-2-butenyl 4-diphosphate + H2O + Oxidized flavodoxin <=> 2-C-Methyl-D-erythritol 2,4-cyclodiphosphate + Reduced flavodoxin (R10859, EC 1.17.7.3). Catalysed by (E)-4-hydroxy-3-methylbut-2-enyl-diphosphate synthase: ispG.
(7) 1-Hydroxy-2-methyl-2-butenyl 4-diphosphate => Isopentenyl diphosphate. 1-Hydroxy-2-methyl-2-butenyl 4-diphosphate + 2 Reduced ferredoxin + 2 H+ <=> Isopentenyl diphosphate + 2 Oxidized ferredoxin + H2O (R05884, EC 1.17.7.4). Catalysed by 4-hydroxy-3-methylbut-2-en-1-yl diphosphate reductase: ispH (FIU89_17705).
(8) Isopentenyl diphosphate <=> Dimethylallyl diphosphate (R01123, EC 5.3.3.2). Catalysed by isopentenyl-diphosphate Delta-isomerase: idi (FIU89_14065).

## Further reactions
Acetyl-CoA <=> Acetoacetyl-CoA. 2 Acetyl-CoA <=> CoA + Acetoacetyl-CoA (R00238, EC 2.3.1.9). Catalysed by acetyl-CoA C-acetyltransferase: thlA1 (FIU89_01670), fadA1 (FIU89_04595), thlA2 (FIU89_17575), phbA (FIU89_18285), bktB (FIU89_19610).
1-Hydroxy-2-methyl-2-butenyl 4-diphosphate => Dimethylallyl diphosphate. Dimethylallyl diphosphate + 2 Oxidized ferredoxin + H2O <=> 1-Hydroxy-2-methyl-2-butenyl 4-diphosphate + 2 Reduced ferredoxin + 2 H+ (R08210, EC 1.17.7.4). Catalysed by 4-hydroxy-3-methylbut-2-en-1-yl diphosphate reductase: ispH.
trans,trans-Farnesyl diphosphate => di-trans,poly-cis-Undecaprenyl diphosphate. trans,trans-Farnesyl diphosphate + 8 Isopentenyl diphosphate <=> di-trans,poly-cis-Undecaprenyl diphosphate + 8 Diphosphate (R06447, EC 2.5.1.31). Catalysed by undecaprenyl diphosphate synthase: ispU (FIU89_09705).
trans,trans-Farnesyl diphosphate => all-trans-Octaprenyl diphosphate. trans,trans-Farnesyl diphosphate + 5 Isopentenyl diphosphate <=> all-trans-Octaprenyl diphosphate + 5 Diphosphate (R09248, EC 2.5.1.90). Catalysed by octaprenyl-diphosphate synthase: ispB (FIU89_18245).

## Modules complete in this genome
C5 isoprenoid biosynthesis, non-mevalonate pathway (M00096)
